Pathway: Biofilm formation - Escherichia coli - Escherichia coli O44:H18 042 (EAEC)
KEGG pathway elo02026
Organism: Escherichia coli O44:H18 042 (EAEC) (Prokaryotes > Bacteria > Enterobacteria > Escherichia)
The steps and any description are KEGG's general ones. This genome's genes are matched to them by orthology.
Class: Cellular Processes > Cellular community - prokaryotes

Interactions and regulation (reference wiring, genes placed by orthology):
Key: -> activation, -| inhibition, => induced expression, =| repressed expression, --- binding, -+- dissociation, ..> indirect effect, -/- lost interaction, ... state change.
crr -> cyaA
cyaA is linked to crp via 3',5'-Cyclic AMP
crp => flhD; flhC
crp -| luxS (indirect effect)
luxS is linked to R-THMF (relation type not given)
R-THMF is linked to EC042_1645 [lsrR] (relation type not given)
EC042_1645 [lsrR] -| wza (indirect effect)
EC042_1645 [lsrR] -> flu1/flu2/EC042_4803 [flu] (indirect effect)
dksA -| the complex of flhD + flhC (indirect effect)
the complex of flhD + flhC => lfgM/flgM; lafS/fliA; fliZ
lafS/fliA => EC042_3820 [pdeH]
EC042_3820 [pdeH] is linked to EC042_1245 [ycgR] and EC042_1411 [gmr] via 3',5'-Cyclic diGMP
EC042_1411 [gmr] -| EC042_1458 [ydaM]; mlrA
EC042_1458 [ydaM] -> mlrA
mlrA => csgD
csgD => csgB; csgA; csgC; EC042_1980 [adrB]; EC042_0418 [adrA]
EC042_0418 [adrA] is linked to bcsA via 3',5'-Cyclic diGMP
EC042_1980 [adrB] is linked to bcsA via 3',5'-Cyclic diGMP
lfgM/flgM -| lafS/fliA
fliZ -| rpoS
rpoS => EC042_2114 [yedQ]; EC042_1411 [gmr]; EC042_1458 [ydaM]; mlrA; csgD; EC042_1980 [adrB]; EC042_0418 [adrA]
rpoS -| the complex of flhD + flhC (indirect effect)
EC042_2114 [yedQ] is linked to EC042_1245 [ycgR] and EC042_1411 [gmr] via 3',5'-Cyclic diGMP
Guanosine 3'-diphosphate 5'-triphosphate/Guanosine 3',5'-bis(diphosphate) -| the complex of flhD + flhC (indirect effect)
Guanosine 3'-diphosphate 5'-triphosphate/Guanosine 3',5'-bis(diphosphate) -> rpoS
barA -> uvrY (phosphorylation)
sdiA => uvrY
csrA =| glgC; glgA; malP/glgP
csrA => flhD; flhC
arcB -> arcA (phosphorylation)
rcsC -> EC042_2457 [rcsD] (phosphorylation)
EC042_2457 [rcsD] -> rcsB (phosphorylation)
Glycine is linked to gcvA (relation type not given)
gcvA -| gcvR
envZ -> ompR (phosphorylation)
3',5'-Cyclic AMP is linked to crp (relation type not given)
EC042_1458 [ydaM] -> csgD (indirect effect)

Genes:
crr (EC042_2626): glucose-specific PTS system EIIA component [K02777; EC 2.7.1.-]
cyaA (EC042_4181): adenylate cyclase [K05851; EC 4.6.1.1]
crp (EC042_3620): cyclic AMP receptor protein (catabolite gene activator) [K10914]
flhD (EC042_2058): Transcriptional activator FlhD [K02403]
flhC (EC042_2057): flagellar transcriptional activator [K02402]
lfgM (EC042_0263): lateral flagellar anti-sigma factor 28 protein (FlgM-like) [K02398]
flgM (EC042_1138): negative regulator of flagellin synthesis (anti-sigma factor) [K02398]
lafS (EC042_0286): lateral flagellar sigma factor 28 protein (FliA-like) [K02405]
fliA (EC042_2083): RNA polymerase sigma factor for flagellar operon [K02405]
fliZ (EC042_2082): FliZ protein [K02425]
dksA (EC042_0145): dosage-dependent dnaK suppressor protein [K06204]
rpoS (EC042_2935): RNA polymerase sigma factor (sigma-38) [K03087]
EC042_2114: cellulose synthesis regulatory protein (signal transduction protein) [K21085; EC 2.7.7.65]
EC042_3820: putative signal transduction protein [K21086; EC 3.1.4.52]
EC042_1245: conserved hypothetical protein [K21087]
EC042_1458: putative signaling protein [K21088; EC 2.7.7.65]
EC042_1411: putative signal transduction protein [K14051; EC 3.1.4.52]
mlrA (EC042_2360): MerR-family transcriptional regulator [K21089]
csgD (EC042_1105): probable csgab operon transcriptional regulator [K04333]
csgB (EC042_1108): minor curlin subunit [K04335]
csgA (EC042_1109): major curlin subunit [K04334]
csgC (EC042_1110): putative curli production protein [K04336]
EC042_0418: putative signal transduction protein [K18968; EC 2.7.7.65]
EC042_1980: putative signal transduction protein [K21090; EC 3.1.4.52]
bcsA (EC042_3833): cellulose synthase catalytic subunit [UDP-forming] [K00694; EC 2.4.1.12]
luxS (EC042_2884): S-ribosylhomocysteinase [K07173; EC 4.4.1.21]
EC042_1645: putative sugar-binding regulatory protein [K11531]
wza (EC042_2299): putative polysaccharide export protein [K01991]
flu1 (EC042_2242): antigen 43 precursor (fluffing protein) (autotransporter) [K12687]
flu2 (EC042_4511): antigen 43 autotransporter (fluffing protein) [contains: antigen 4 alpha chain; antigen 43 beta chain] [K12687]
EC042_4803: putative adhesin autotransporter [K12687]
sdiA (EC042_2077): regulatory protein [K07782]
barA (EC042_2983): two-component sensor kinase/response regulator [K07678; EC 2.7.13.3]
uvrY (EC042_2075): response regulator [K07689]
csrA (EC042_2888): carbon storage regulator [K03563]
glgC (EC042_3697): glucose-1-phosphate adenylyltransferase [K00975; EC 2.7.7.27]
glgA (EC042_3696): glycogen synthase [K00703; EC 2.4.1.21]
malP (EC042_3678): maltodextrin phosphorylase [K00688; EC 2.4.1.1]
glgP (EC042_3695): glycogen phosphorylase [K00688; EC 2.4.1.1]
oxyR (EC042_4336): hydrogen peroxide-inducible regulon activator [K04761]
arcB (EC042_3500): aerobic respiration control protein (bifunctional two-component sensor kinase/response regulator) [K07648; EC 2.7.13.3]
arcA (EC042_4898): aerobic respiration control protein [K07773]
rcsC (EC042_2459): two-component system sensor kinase [K07677; EC 2.7.13.3]
EC042_2457: two-component system sensor kinase [K07676; EC 2.7.13.3]
rcsB (EC042_2458): regulator of capsule synthesis (two-component system response regulator) [K07687]
rcsA (EC042_2110): colanic acid capsullar biosynthesis activation protein A [K07781]
gcvA (EC042_3007): glycine cleavage system transcriptional activator [K03566]
gcvR (EC042_2680): glycine cleavage system transcriptional repressor [K03567]
envZ (EC042_3665): two-component sensor kinase [K07638; EC 2.7.13.3]
ompR (EC042_3666): two-component response regulator [K07659]
